One subsystem of Methylobacterium_SEED_model (roschlec/phdproject), a genome-scale metabolic model of Methylobacterium radiotolerans: 3 reactions and 11 genes.
The model file names no subsystems; reactions are grouped by the subsystem or pathway that their identifiers have in BiGG, VMH, KEGG or MetaCyc, so a group may be only a fragment of its pathway.

- UDP-glucose <-> UDP-galactose in the cytosol_0. UDPglucose 4-epimerase (EC 5.1.3.2), encoded by fig|6666666.295457.peg.4527 or fig|6666666.295457.peg.1201 or fig|6666666.295457.peg.1166 or fig|6666666.295457.peg.1195 or fig|6666666.295457.peg.40 or fig|6666666.295457.peg.1096 or fig|6666666.295457.peg.3351 or fig|6666666.295457.peg.3402.
- ATP + 2-Dehydro-3-deoxy-D-galactonate <-> ADP + H+ + 2-Dehydro-3-deoxy-D-galactonate 6-phosphate in the cytosol_0. ATP:2-dehydro-3-deoxy-galactonokinase (EC 2.7.1.178, 2.7.1.58), encoded by fig|6666666.295457.peg.54.
- 2-Dehydro-3-deoxy-D-galactonate 6-phosphate <-> Pyruvate + Glyceraldehyde3-phosphate in the cytosol_0. 2 dehydro 3 deoxy D galactonate 6 phosphate D glyceraldehyde 3 phosphate lyase pyruvate forming (EC 4.1.2.21, 4.1.2.55), encoded by fig|6666666.295457.peg.53 or fig|6666666.295457.peg.505.

Genes: fig|6666666.295457.peg.4527, fig|6666666.295457.peg.1201, fig|6666666.295457.peg.1166, fig|6666666.295457.peg.1195, fig|6666666.295457.peg.40, fig|6666666.295457.peg.1096, fig|6666666.295457.peg.3351, fig|6666666.295457.peg.3402, fig|6666666.295457.peg.54, fig|6666666.295457.peg.53, fig|6666666.295457.peg.505

Subsystem: Galactose metabolism